One subsystem of AGORA2 Escherichia coli O104 H4 str 11 4632 C2, a genome-scale metabolic model of Escherichia coli O104 H4 str 11 4632 C2, version 2.01: 205 reactions and 76 genes (part 2 of 2).

105. isotetradecanoyl-glycerol-3-phosphate O-acyltransferase, EC 2.3.1.15
   Glycerol 3-phosphate + proton + fa1coa,Iso-C14:0 CoA Isotetradecanoyl-CoA => 1-isotetradecanoyl-sn-glycerol 3-phosphate (12-methyl-tridecanoyl, iso-C14) + Coenzyme A  (cytosol)
   Genes: (EULG_RS19165 or WP_001272796.1) or (EULG_RS24410 and EULG_RS10995)
   MetaNetX MNXR28664

106. isotetradecanoyl-1-acylglycerol-3-phosphate O-acyltransferase, EC 2.3.1.51
   1-isotetradecanoyl-sn-glycerol 3-phosphate (12-methyl-tridecanoyl, iso-C14) + fa1coa,Iso-C14:0 CoA Isotetradecanoyl-CoA => Coenzyme A + proton + 1,2-diisotetradecanoyl-sn-glycerol 3-phosphate (12-methyl-tridecanoyl, iso-C14)  (cytosol)
   Genes: WP_000965703.1 or EULG_RS24590
   MetaNetX MNXR28673

107. isotetradecanoyl-phosphatidate cytidylyltransferase, EC 2.7.7.41
   CTP + proton + 1,2-diisotetradecanoyl-sn-glycerol 3-phosphate (12-methyl-tridecanoyl, iso-C14) => CDP-1,2-diisotetradecanoylglycerol (12-methyl-tridecanoyl, iso-C14) + Diphosphate  (cytosol)
   Genes: EULG_RS09410 or WP_000922446.1 or EULG_RS16390
   MetaNetX MNXR80503

108. isotetradecanoyl-CDPdiacylglycerolsn-glycerol-3-phosphate 3-phosphatidyltransferase, EC 2.7.8.5
   CDP-1,2-diisotetradecanoylglycerol (12-methyl-tridecanoyl, iso-C14) + Glycerol 3-phosphate => CMP + proton + Phosphatidylglycerophosphate (12-methyltridecanoyl, iso-C14)  (cytosol)
   Genes: EULG_RS09415 or WP_001160187.1 or EULG_RS06105
   MetaNetX MNXR28718

109. isotetradecanoyl-Phosphatidylglycerophosphate phosphohydrolase, EC 3.1.3.27
   Water + Phosphatidylglycerophosphate (12-methyltridecanoyl, iso-C14) => Phosphatidylglycerol (12-methyltridecanoyl, iso-C14) + hydrogenphosphate  (cytosol)
   Genes: (EULG_RS15135 or WP_000154044.1) or (EULG_RS09900 or WP_001256538.1)
   MetaNetX MNXR28724

110. isotetradecanoyl-CDPdiacylglycerol-serine O-phosphatidyltransferase, EC 2.7.8.8
   CDP-1,2-diisotetradecanoylglycerol (12-methyl-tridecanoyl, iso-C14) + L-serine => CMP + proton + Phosphatidylserine (12-methyl-tridecanoyl, iso-C14)  (cytosol)
   Genes: EULG_RS02660
   MetaNetX MNXR28685

111. isotetradecanoyl-phosphatidylserine decarboxylase, EC 4.1.1.65
   proton + Phosphatidylserine (12-methyl-tridecanoyl, iso-C14) => Carbon dioxide + Phosphatidylethanolamine (12-methyl-tridecanoyl, iso-C14)  (cytosol)
   Genes: EULG_RS18420
   MetaNetX MNXR28691

112. isopentadecanoyl-glycerol-3-phosphate O-acyltransferase, EC 2.3.1.15
   Glycerol 3-phosphate + proton + fa3coa,Iso-C15:0 CoA Isopentadecanoyl-CoA => 1-isopentadecanoyl-sn-glycerol 3-phosphate (13-methyl-tetradecanoyl, iso-C15) + Coenzyme A  (cytosol)
   Genes: (WP_001272796.1 or EULG_RS19165) or (EULG_RS10995 and EULG_RS24410)
   MetaNetX MNXR28665

113. isopentadecanoyl-1-acylglycerol-3-phosphate O-acyltransferase, EC 2.3.1.51
   1-isopentadecanoyl-sn-glycerol 3-phosphate (13-methyl-tetradecanoyl, iso-C15) + fa3coa,Iso-C15:0 CoA Isopentadecanoyl-CoA => Coenzyme A + proton + 1,2-diisopentadecanoyl-sn-glycerol 3-phosphate (13-methyl-tetradecanoyl, iso-C15)  (cytosol)
   Genes: WP_000965703.1 or EULG_RS24590
   MetaNetX MNXR28674

114. isopentadecanoyl-phosphatidate cytidylyltransferase, EC 2.7.7.41
   CTP + proton + 1,2-diisopentadecanoyl-sn-glycerol 3-phosphate (13-methyl-tetradecanoyl, iso-C15) => CDP-1,2-diisopentadecanoylglycerol (13-methyl-tetradecanoyl, iso-C15) + Diphosphate  (cytosol)
   Genes: WP_000922446.1 or EULG_RS16390 or EULG_RS09410
   MetaNetX MNXR80504

115. isopentadecanoyl-CDPdiacylglycerolsn-glycerol-3-phosphate 3-phosphatidyltransferase, EC 2.7.8.5
   CDP-1,2-diisopentadecanoylglycerol (13-methyl-tetradecanoyl, iso-C15) + Glycerol 3-phosphate => CMP + proton + Phosphatidylglycerophosphate (13-methyltetradecanoyl, iso-C15)  (cytosol)
   Genes: WP_001160187.1 or EULG_RS09415 or EULG_RS06105
   MetaNetX MNXR28719

116. isopentadecanoyl-Phosphatidylglycerophosphate phosphohydrolase, EC 3.1.3.27
   Water + Phosphatidylglycerophosphate (13-methyltetradecanoyl, iso-C15) => Phosphatidylglycerol (13-methyltetradecanoyl, iso-C15) + hydrogenphosphate  (cytosol)
   Genes: (WP_000154044.1 or EULG_RS15135) or (EULG_RS09900 or WP_001256538.1)
   MetaNetX MNXR28725

117. isopentadecanoyl-CDPdiacylglycerol-serine O-phosphatidyltransferase, EC 2.7.8.8
   CDP-1,2-diisopentadecanoylglycerol (13-methyl-tetradecanoyl, iso-C15) + L-serine => CMP + proton + Phosphatidylserine (13-methyl-tetradecanoyl, iso-C15)  (cytosol)
   Genes: EULG_RS02660
   MetaNetX MNXR28686

118. isopentadecanoyl-phosphatidylserine decarboxylase, EC 4.1.1.65
   proton + Phosphatidylserine (13-methyl-tetradecanoyl, iso-C15) => Carbon dioxide + Phosphatidylethanolamine (13-methyl-tetradecanoyl, iso-C15)  (cytosol)
   Genes: EULG_RS18420
   MetaNetX MNXR28692

119. isohexadecanoyl-glycerol-3-phosphate O-acyltransferase, EC 2.3.1.15
   Glycerol 3-phosphate + proton + fa6coa,Iso-C16:0 CoA Isohexadecanoyl-CoA => 1-isohexadecanoyl-sn-glycerol 3-phosphate (14-methyl-pentadecanoyl, iso-C16) + Coenzyme A  (cytosol)
   Genes: (WP_001272796.1 or EULG_RS19165) or (EULG_RS24410 and EULG_RS10995)
   MetaNetX MNXR28667

120. isohexadecanoyl-1-acylglycerol-3-phosphate O-acyltransferase, EC 2.3.1.51
   1-isohexadecanoyl-sn-glycerol 3-phosphate (14-methyl-pentadecanoyl, iso-C16) + fa6coa,Iso-C16:0 CoA Isohexadecanoyl-CoA => Coenzyme A + proton + 1,2-diisohexadecanoyl-sn-glycerol 3-phosphate (14-methyl-pentadecanoyl, iso-C16)  (cytosol)
   Genes: WP_000965703.1 or EULG_RS24590
   MetaNetX MNXR28676

121. isohexadecanoyl-phosphatidate cytidylyltransferase, EC 2.7.7.41
   CTP + proton + 1,2-diisohexadecanoyl-sn-glycerol 3-phosphate (14-methyl-pentadecanoyl, iso-C16) => CDP-1,2-diisohexadecanoylglycerol (14-methyl-pentadecanoyl, iso-C16) + Diphosphate  (cytosol)
   Genes: EULG_RS09410 or EULG_RS16390 or WP_000922446.1
   MetaNetX MNXR80506

122. isohexadecanoyl-CDPdiacylglycerolsn-glycerol-3-phosphate 3-phosphatidyltransferase, EC 2.7.8.5
   CDP-1,2-diisohexadecanoylglycerol (14-methyl-pentadecanoyl, iso-C16) + Glycerol 3-phosphate => CMP + proton + Phosphatidylglycerophosphate (14-methylpentadecanoyl, iso-C16)  (cytosol)
   Genes: EULG_RS09415 or WP_001160187.1 or EULG_RS06105
   MetaNetX MNXR28721

123. isohexadecanoyl-Phosphatidylglycerophosphate phosphohydrolase, EC 3.1.3.27
   Water + Phosphatidylglycerophosphate (14-methylpentadecanoyl, iso-C16) => Phosphatidylglycerol (14-methylpentadecanoyl, iso-C16) + hydrogenphosphate  (cytosol)
   Genes: (EULG_RS15135 or WP_000154044.1) or (WP_001256538.1 or EULG_RS09900)
   MetaNetX MNXR28727

124. isohexadecanoyl-CDPdiacylglycerol-serine O-phosphatidyltransferase, EC 2.7.8.8
   CDP-1,2-diisohexadecanoylglycerol (14-methyl-pentadecanoyl, iso-C16) + L-serine => CMP + proton + Phosphatidylserine (14-methyl-pentadecanoyl, iso-C16)  (cytosol)
   Genes: EULG_RS02660
   MetaNetX MNXR28688

125. isohexadecanoyl-phosphatidylserine decarboxylase, EC 4.1.1.65
   proton + Phosphatidylserine (14-methyl-pentadecanoyl, iso-C16) => Carbon dioxide + Phosphatidylethanolamine (14-methyl-pentadecanoyl, iso-C16)  (cytosol)
   Genes: EULG_RS18420
   MetaNetX MNXR28694

126. isoheptadecanoyl-glycerol-3-phosphate O-acyltransferase, EC 2.3.1.15
   Glycerol 3-phosphate + fa11coa, Iso-C17:0 CoA Isoheptadecanoyl-CoA => 1-isoheptadecanoyl-sn-glycerol 3-phosphate (15-methyl-hexadecanoyl, iso-C17) + Coenzyme A  (cytosol)
   Genes: (WP_001272796.1 or EULG_RS19165) or (EULG_RS10995 and EULG_RS24410)
   MetaNetX MNXR28662

127. isoheptadecanoyl-1-acylglycerol-3-phosphate O-acyltransferase, EC 2.3.1.51
   1-isoheptadecanoyl-sn-glycerol 3-phosphate (15-methyl-hexadecanoyl, iso-C17) + fa11coa, Iso-C17:0 CoA Isoheptadecanoyl-CoA => Coenzyme A + 1,2-diisoheptadecanoyl-sn-glycerol 3-phosphate (15-methyl-hexadecanoyl, iso-C17)  (cytosol)
   Genes: EULG_RS24590 or WP_000965703.1
   MetaNetX MNXR28672

128. isoheptadecanoyl-phosphatidate cytidylyltransferase, EC 2.7.7.41
   CTP + proton + 1,2-diisoheptadecanoyl-sn-glycerol 3-phosphate (15-methyl-hexadecanoyl, iso-C17) => CDP-1,2-diisoheptadecanoylglycerol (15-methyl-hexadecanoyl, iso-C17) + Diphosphate  (cytosol)
   Genes: EULG_RS09410 or EULG_RS16390 or WP_000922446.1
   MetaNetX MNXR80501

129. isoheptadecanoyl-CDPdiacylglycerolsn-glycerol-3-phosphate 3-phosphatidyltransferase, EC 2.7.8.5
   CDP-1,2-diisoheptadecanoylglycerol (15-methyl-hexadecanoyl, iso-C17) + Glycerol 3-phosphate => CMP + proton + Phosphatidylglycerophosphate (15-methyl-hexadecanoyl, iso-C17)  (cytosol)
   Genes: EULG_RS06105 or EULG_RS09415 or WP_001160187.1
   MetaNetX MNXR28716

130. isoheptadecanoyl-Phosphatidylglycerophosphate phosphohydrolase, EC 3.1.3.27
   Water + Phosphatidylglycerophosphate (15-methyl-hexadecanoyl, iso-C17) => Phosphatidylglycerol (15-methyl-hexadecanoyl, iso-C17) + hydrogenphosphate  (cytosol)
   Genes: (WP_000154044.1 or EULG_RS15135) or (WP_001256538.1 or EULG_RS09900)
   MetaNetX MNXR28722

131. isoheptadecanoyl-CDPdiacylglycerol-serine O-phosphatidyltransferase, EC 2.7.8.8
   CDP-1,2-diisoheptadecanoylglycerol (15-methyl-hexadecanoyl, iso-C17) + L-serine => CMP + proton + Phosphatidylserine (15-methyl-hexadecanoyl, iso-C17)  (cytosol)
   Genes: EULG_RS02660
   MetaNetX MNXR28683

132. isoheptadecanoyl-phosphatidylserine decarboxylase, EC 4.1.1.65
   proton + Phosphatidylserine (15-methyl-hexadecanoyl, iso-C17) => Carbon dioxide + Phosphatidylethanolamine (15-methyl-hexadecanoyl, iso-C17)  (cytosol)
   Genes: EULG_RS18420
   MetaNetX MNXR28689

133. Glycerol-3-Phosphate Dehydrogenase (NAD), EC 1.1.1.94
   Glycerol 3-phosphate + Nicotinamide adenine dinucleotide <=> Dihydroxyacetone phosphate + proton + Nicotinamide adenine dinucleotide - reduced  (cytosol)
   Genes: EULG_RS21590 or EULG_RS21590
   MetaNetX MNXR2438

134. Alkaline Phosphatase, EC 3.1.3.1
   Dihydroxyacetone phosphate + Water => glycerone + hydrogenphosphate  (cytosol)
   Genes: EULG_RS15300 or WP_001351506.1
   MetaNetX MNXR662

135. Acyl-CoA:glycerone-phosphate O-acyltransferase
   Acyl coenzyme A + Dihydroxyacetone phosphate <=> 1-acylglycerone 3-phosphate(2-) + Coenzyme A + proton  (cytosol)
   Genes: EULG_RS19325 or WP_001122789.1

136. glycerol-3-phosphate dehydrogenase (NADP), EC 1.1.1.94
   Glycerol 3-phosphate + Nicotinamide adenine dinucleotide phosphate => Dihydroxyacetone phosphate + proton + Nicotinamide adenine dinucleotide phosphate - reduced  (cytosol)
   Genes: EULG_RS21590 or EULG_RS21590
   Rhea 11099; KEGG R00844; MetaNetX MNXR99877

137. glycerol-3-phosphate dehydrogenase (ubiquinone-8), EC 1.1.99.5
   Glycerol 3-phosphate + Ubiquinone-8 => Dihydroxyacetone phosphate + Ubiquinol-8  (cytosol)
   Genes: WP_000448139.1
   MetaNetX MNXR69074

138. glycerol-3-phosphate dehydrogenase (menaquinone-8), EC 1.1.99.5
   Glycerol 3-phosphate + Menaquinone 8 => Dihydroxyacetone phosphate + Menaquinol 8  (cytosol)
   Genes: EULG_RS22680 or ((EULG_RS04415 or WP_001209921.1) and (EULG_RS04420 or WP_000857257.1))
   MetaNetX MNXR26706

139. glycerol-3-phosphate dehydrogenase (demethylmenaquinone-8), EC 1.1.99.5
   2-Demethylmenaquinone 8 + Glycerol 3-phosphate => 2-Demethylmenaquinol 8 + Dihydroxyacetone phosphate  (cytosol)
   Genes: EULG_RS22680 or ((WP_001209921.1 or EULG_RS04415) and (EULG_RS04420 or WP_000857257.1))
   MetaNetX MNXR69075

140. glycerol 3 phosphate dehydrogenase FAD irreversible
   Flavin adenine dinucleotide oxidized + Glycerol 3-phosphate => Dihydroxyacetone phosphate + Flavin adenine dinucleotide reduced  (cytosol)
   Genes: (WP_001209921.1 or EULG_RS04415) or EULG_RS22680 or (EULG_RS04420 or WP_000857257.1) or WP_000448139.1

141. Glycerol:NADP+ Oxidoreductase, EC 1.1.1.72
   Glycerol + Nicotinamide adenine dinucleotide phosphate <=> D-Glyceraldehyde + proton + Nicotinamide adenine dinucleotide phosphate - reduced  (cytosol)
   Genes: WP_001058807.1

142. Phosphatidylserine syntase (n-C14:0), EC 2.7.8.8
   CDP-1,2-ditetradecanoylglycerol + L-serine => CMP + proton + phosphatidylserine (ditetradecanoyl, n-C14:0)  (cytosol)
   Genes: EULG_RS02660
   MetaNetX MNXR69813

143. Phosphatidylserine decarboxylase (n-C14:0), EC 4.1.1.65
   proton + phosphatidylserine (ditetradecanoyl, n-C14:0) => Carbon dioxide + phosphatidylethanolamine (ditetradecanoyl, n-C14:0)  (cytosol)
   Genes: EULG_RS18420
   MetaNetX MNXR69802

144. N-Acyl-L-amino-acid amidohydrolase
   N-Acyl-L-amino acid + Water <=> R total + proton + L-2-Amino acid  (cytosol)
   Genes: WP_001277801.1

145. 6-carboxyhexanoate-CoA ligase, EC 6.2.1.14
   ATP + Coenzyme A + Pimelate => AMP + Pimeloyl-CoA + Diphosphate  (cytosol)
   MetaNetX MNXR1141

146. diacylglycerol kinase (n-C12:0), EC 2.7.1.107
   1,2-Diacyl-sn-glycerol (didodecanoyl, n-C12:0) + ATP => ADP + proton + 1,2-didodecanoyl-sn-glycerol 3-phosphate  (cytosol)
   Genes: EULG_RS19160 or WP_000002907.1
   MetaNetX MNXR94179

147. diacylglycerol kinase (n-C14:0), EC 2.7.1.107
   1,2-Diacyl-sn-glycerol (ditetradecanoyl, n-C14:0) + ATP => ADP + proton + 1,2-ditetradecanoyl-sn-glycerol 3-phosphate  (cytosol)
   Genes: WP_000002907.1 or EULG_RS19160
   MetaNetX MNXR94180

148. diacylglycerol kinase (n-C14:1), EC 2.7.1.107
   1,2-Diacyl-sn-glycerol (ditetradec-7-enoyl, n-C14:1) + ATP => ADP + proton + 1,2-ditetradec-7-enoyl-sn-glycerol 3-phosphate  (cytosol)
   Genes: WP_000002907.1 or EULG_RS19160
   MetaNetX MNXR94181

149. diacylglycerol kinase (n-C16:0), EC 2.7.1.107
   1,2-Diacyl-sn-glycerol (dihexadecanoyl, n-C16:0) + ATP => ADP + proton + 1,2-dihexadecanoyl-sn-glycerol 3-phosphate  (cytosol)
   Genes: WP_000002907.1 or EULG_RS19160
   MetaNetX MNXR82117

150. diacylglycerol kinase (n-C16:1), EC 2.7.1.107
   1,2-Diacyl-sn-glycerol (dihexadec-9-enoyl, n-C16:1) + ATP => ADP + proton + 1,2-dihexadec-9-enoyl-sn-glycerol 3-phosphate  (cytosol)
   Genes: WP_000002907.1 or EULG_RS19160
   MetaNetX MNXR94182

151. diacylglycerol kinase (n-C18:0), EC 2.7.1.107
   1,2-Diacyl-sn-glycerol (dioctadecanoyl, n-C18:0) + ATP => ADP + proton + 1,2-dioctadecanoyl-sn-glycerol 3-phosphate  (cytosol)
   Genes: WP_000002907.1 or EULG_RS19160
   MetaNetX MNXR94183

152. diacylglycerol kinase (n-C18:1), EC 2.7.1.107
   1,2-Diacyl-sn-glycerol (dioctadec-11-enoyl, n-C18:1) + ATP => ADP + proton + 1,2-dioctadec-11-enoyl-sn-glycerol 3-phosphate  (cytosol)
   Genes: WP_000002907.1 or EULG_RS19160
   MetaNetX MNXR94184

153. Ethanolamine-Phosphate Cytidylyltransferase, EC 2.7.7.14
   (2-Aminoethyl)phosphonate + CTP + proton => CMP-2-aminoethylphosphonate + Diphosphate  (cytosol)
   Genes: EULG_RS14140

154. Glycerophosphodiester Phosphodiesterase (Glycerophosphocholine), EC 3.1.4.2, 3.1.4.46
   sn-Glycero-3-phosphocholine + Water => Choline + Glycerol 3-phosphate + proton  (cytosol)
   Genes: (WP_000073609.1 or EULG_RS22565 or WP_000779084.1) or EULG_RS04430
   Rhea 16064; KEGG R01030; MetaNetX MNXR100410

155. Choline dehydrogenase (NADP)
   Choline + Nicotinamide adenine dinucleotide phosphate <=> betaine aldehyde + proton + Nicotinamide adenine dinucleotide phosphate - reduced  (cytosol)
   Genes: EULG_RS15545 or EULG_RS21710 or EULG_RS09085 or WP_000737352.1 or EULG_RS10360 or EULG_RS28275 or EULG_RS17885 or WP_001386983.1 or WP_000061766.1 or EULG_RS19995

156. Phosphatidylcholine:Sterol O-Acyltransferase, EC 2.3.1.43
   cholesterol + Phosphatidylcholine => lysophosphatidylcholine + cholesterol ester  (cytosol)
   Genes: WP_000524972.1 or EULG_RS13250 or WP_000118840.1
   Rhea 21207; KEGG R02114

157. Lysolecithin 2,3-acylmutase
   2-Acyl-Sn-Glycero-3-Phosphocholine <=> lysophosphatidylcholine  (cytosol)
   Genes: WP_000071141.1 or EULG_RS23825

158. anteisoheptadecanoyl-Diacylglycerol kinase, EC 2.7.1.107
   1,2-Dianteisoheptadecanoyl-sn-glycerol + ATP => ADP + proton + 1,2-dianteisoheptadecanoyl-sn-glycerol 3-phosphate (14-methyl-hexadecanoyl, anteiso-C17)  (cytosol)
   Genes: EULG_RS19160 or WP_000002907.1
   MetaNetX MNXR28711

159. anteisopentadecanoyl-Diacylglycerol kinase, EC 2.7.1.107
   1,2-Dianteisopentadecanoyl-sn-glycerol + ATP => ADP + proton + 1,2-dianteisopentadecanoyl-sn-glycerol 3-phosphate (12-methyl-tetradecanoyl, anteiso-C15)  (cytosol)
   Genes: WP_000002907.1 or EULG_RS19160
   MetaNetX MNXR28714

160. isoheptadecanoyl-Diacylglycerol kinase, EC 2.7.1.107
   1,2-Diisoheptadecanoyl-sn-glycerol + ATP => ADP + proton + 1,2-diisoheptadecanoyl-sn-glycerol 3-phosphate (15-methyl-hexadecanoyl, iso-C17)  (cytosol)
   Genes: WP_000002907.1 or EULG_RS19160
   MetaNetX MNXR28710

161. isohexadecanoyl-Diacylglycerol kinase, EC 2.7.1.107
   1,2-Diisohexadecanoyl-sn-glycerol + ATP => ADP + proton + 1,2-diisohexadecanoyl-sn-glycerol 3-phosphate (14-methyl-pentadecanoyl, iso-C16)  (cytosol)
   Genes: EULG_RS19160 or WP_000002907.1
   MetaNetX MNXR28715

162. isopentadecanoyl-Diacylglycerol kinase, EC 2.7.1.107
   1,2-Diisopentadecanoyl-sn-glycerol + ATP => ADP + proton + 1,2-diisopentadecanoyl-sn-glycerol 3-phosphate (13-methyl-tetradecanoyl, iso-C15)  (cytosol)
   Genes: EULG_RS19160 or WP_000002907.1
   MetaNetX MNXR28713

163. isotetradecanoyl-Diacylglycerol kinase, EC 2.7.1.107
   1,2-Diisotetradecanoyl-sn-glycerol + ATP => ADP + proton + 1,2-diisotetradecanoyl-sn-glycerol 3-phosphate (12-methyl-tridecanoyl, iso-C14)  (cytosol)
   Genes: WP_000002907.1 or EULG_RS19160
   MetaNetX MNXR28712

164. Lysophospholipase L1 (2-acylglycerophosphoethanolamine, n-C12:0), EC 3.1.1.5
   1-Acyl-sn-glycero-3-phosphoethanolamine (n-C12:0) + Water => laurate + sn-Glycero-3-phosphoethanolamine + proton  (cytosol)
   Genes: EULG_RS20255 or WP_000487654.1
   MetaNetX MNXR94194

165. Glycerophosphodiester phosphodiesterase (Glycerophosphoethanolamine), EC 3.1.4.46
   sn-Glycero-3-phosphoethanolamine + Water => Ethanolamine + Glycerol 3-phosphate + proton  (cytosol)
   Genes: (WP_000779084.1 or WP_000073609.1 or EULG_RS22565) or EULG_RS04430
   MetaNetX MNXR2803

166. Lysophospholipase L1 (2-acylglycerophosphoethanolamine, n-C14:0), EC 3.1.1.5
   1-Acyl-sn-glycero-3-phosphoethanolamine (n-C14:0) + Water => sn-Glycero-3-phosphoethanolamine + proton + tetradecanoate (n-C14:0)  (cytosol)
   Genes: EULG_RS20255 or WP_000487654.1
   MetaNetX MNXR3277

167. Lysophospholipase L1 (2-acylglycerophosphoethanolamine, n-C14:1), EC 3.1.1.5
   1-Acyl-sn-glycero-3-phosphoethanolamine (n-C14:1) + Water => sn-Glycero-3-phosphoethanolamine + proton + tetradecenoate (n-C14:1)  (cytosol)
   Genes: WP_000487654.1 or EULG_RS20255
   MetaNetX MNXR94195

168. Lysophospholipase L1 (2-acylglycerophosphoethanolamine, n-C16:0), EC 3.1.1.5
   1-Acyl-sn-glycero-3-phosphoethanolamine (n-C16:0) + Water => sn-Glycero-3-phosphoethanolamine + proton + Hexadecanoate (n-C16:0)  (cytosol)
   Genes: EULG_RS20255 or WP_000487654.1
   MetaNetX MNXR3279

169. Lysophospholipase L1 (2-acylglycerophosphoethanolamine, n-C16:1), EC 3.1.1.5
   1-Acyl-sn-glycero-3-phosphoethanolamine (n-C16:1) + Water => sn-Glycero-3-phosphoethanolamine + proton + Hexadecenoate (n-C16:1)  (cytosol)
   Genes: WP_000487654.1 or EULG_RS20255
   MetaNetX MNXR94196

170. Lysophospholipase L1 (2-acylglycerophosphoethanolamine, n-C18:0), EC 3.1.1.5
   1-Acyl-sn-glycero-3-phosphoethanolamine (n-C18:0) + Water => sn-Glycero-3-phosphoethanolamine + proton + octadecanoate (n-C18:0)  (cytosol)
   Genes: EULG_RS20255 or WP_000487654.1
   MetaNetX MNXR80382

171. Lysophospholipase L1 (2-acylglycerophosphoethanolamine, n-C18:1), EC 3.1.1.5
   1-Acyl-sn-glycero-3-phosphoethanolamine (n-C18:1) + Water => sn-Glycero-3-phosphoethanolamine + proton + octadecenoate (n-C18:1)  (cytosol)
   Genes: EULG_RS20255 or WP_000487654.1
   MetaNetX MNXR80383

172. Lysophospholipase L1 (2-acylglycerophosphoglycerol, n-C12:0), EC 3.1.1.5
   1-Acyl-sn-glycero-3-phosphoglycerol (n-C12:0) + Water => laurate + Glycerophosphoglycerol + proton  (cytosol)
   Genes: WP_000487654.1 or EULG_RS20255
   MetaNetX MNXR94197

173. Glycerophosphodiester phosphodiesterase (Glycerophosphoglycerol), EC 3.1.4.46
   Glycerophosphoglycerol + Water => Glycerol 3-phosphate + Glycerol + proton  (cytosol)
   Genes: (WP_000073609.1 or EULG_RS22565 or WP_000779084.1) or EULG_RS04430
   MetaNetX MNXR69183

174. Lysophospholipase L1 (2-acylglycerophosphoglycerol, n-C14:0), EC 3.1.1.5
   1-Acyl-sn-glycero-3-phosphoglycerol (n-C14:0) + Water => Glycerophosphoglycerol + proton + tetradecanoate (n-C14:0)  (cytosol)
   Genes: EULG_RS20255 or WP_000487654.1
   MetaNetX MNXR94198

175. Lysophospholipase L1 (2-acylglycerophosphoglycerol, n-C14:1), EC 3.1.1.5
   1-Acyl-sn-glycero-3-phosphoglycerol (n-C14:1) + Water => Glycerophosphoglycerol + proton + tetradecenoate (n-C14:1)  (cytosol)
   Genes: EULG_RS20255 or WP_000487654.1
   MetaNetX MNXR94199

176. Lysophospholipase L1 (2-acylglycerophosphoglycerol, n-C16:0), EC 3.1.1.5
   1-Acyl-sn-glycero-3-phosphoglycerol (n-C16:0) + Water => Glycerophosphoglycerol + proton + Hexadecanoate (n-C16:0)  (cytosol)
   Genes: EULG_RS20255 or WP_000487654.1
   MetaNetX MNXR94200

177. Lysophospholipase L1 (2-acylglycerophosphoglycerol, n-C16:1), EC 3.1.1.5
   1-Acyl-sn-glycero-3-phosphoglycerol (n-C16:1) + Water => Glycerophosphoglycerol + proton + Hexadecenoate (n-C16:1)  (cytosol)
   Genes: EULG_RS20255 or WP_000487654.1
   MetaNetX MNXR94201

178. Lysophospholipase L1 (2-acylglycerophosphoglycerol, n-C18:0), EC 3.1.1.5
   1-Acyl-sn-glycero-3-phosphoglycerol (n-C18:0) + Water => Glycerophosphoglycerol + proton + octadecanoate (n-C18:0)  (cytosol)
   Genes: WP_000487654.1 or EULG_RS20255
   MetaNetX MNXR94202

179. Lysophospholipase L1 (2-acylglycerophosphoglycerol, n-C18:1), EC 3.1.1.5
   1-Acyl-sn-glycero-3-phosphoglycerol (n-C18:1) + Water => Glycerophosphoglycerol + proton + octadecenoate (n-C18:1)  (cytosol)
   Genes: WP_000487654.1 or EULG_RS20255
   MetaNetX MNXR69346

180. Lysophospholipase L2 (2-acylglycerophosphotidate, n-C12:0), EC 3.1.1.5
   2-dodecanoyl-sn-glycerol 3-phosphate + Water => laurate + Glycerol 3-phosphate + 2 proton  (cytosol)
   Genes: EULG_RS20255 or WP_000487654.1
   MetaNetX MNXR69347

181. Lysophospholipase L2 (2-acylglycerophosphotidate, n-C14:0), EC 3.1.1.5
   2-tetradecanoyl-sn-glycerol 3-phosphate + Water => Glycerol 3-phosphate + 2 proton + tetradecanoate (n-C14:0)  (cytosol)
   Genes: WP_000487654.1 or EULG_RS20255
   MetaNetX MNXR69348

182. Lysophospholipase L2 (2-acylglycerophosphotidate, n-C14:1), EC 3.1.1.5
   2-tetradec-7-enoyl-sn-glycerol 3-phosphate + Water => Glycerol 3-phosphate + 2 proton + tetradecenoate (n-C14:1)  (cytosol)
   Genes: EULG_RS20255 or WP_000487654.1
   MetaNetX MNXR69349

183. Lysophospholipase L2 (2-acylglycerophosphotidate, n-C16:0), EC 3.1.1.5
   2-hexadecanoyl-sn-glycerol 3-phosphate + Water => Glycerol 3-phosphate + 2 proton + Hexadecanoate (n-C16:0)  (cytosol)
   Genes: EULG_RS20255 or WP_000487654.1
   MetaNetX MNXR83224

184. Lysophospholipase L2 (2-acylglycerophosphotidate, n-C16:1), EC 3.1.1.5
   2-hexadec-9-enoyl-sn-glycerol 3-phosphate + Water => Glycerol 3-phosphate + 2 proton + Hexadecenoate (n-C16:1)  (cytosol)
   Genes: WP_000487654.1 or EULG_RS20255
   MetaNetX MNXR80385

185. Lysophospholipase L2 (2-acylglycerophosphotidate, n-C18:0), EC 3.1.1.5
   2-octadecanoyl-sn-glycerol 3-phosphate + Water => Glycerol 3-phosphate + 2 proton + octadecanoate (n-C18:0)  (cytosol)
   Genes: WP_000487654.1 or EULG_RS20255
   MetaNetX MNXR83225

186. Lysophospholipase L2 (2-acylglycerophosphotidate, n-C18:1), EC 3.1.1.5
   2-octadec-11-enoyl-sn-glycerol 3-phosphate + Water => Glycerol 3-phosphate + 2 proton + octadecenoate (n-C18:1)  (cytosol)
   Genes: EULG_RS20255 or WP_000487654.1
   MetaNetX MNXR69352

187. Lysophospholipase L2 (2-acylglycerophosphoethanolamine, n-C12:0), EC 3.1.1.5
   2-Acyl-sn-glycero-3-phosphoethanolamine (n-C12:0) + Water => laurate + sn-Glycero-3-phosphoethanolamine + proton  (cytosol)
   Genes: EULG_RS20255 or WP_000487654.1
   MetaNetX MNXR94217

188. Lysophospholipase L2 (2-acylglycerophosphoethanolamine, n-C14:0), EC 3.1.1.5
   2-Acyl-sn-glycero-3-phosphoethanolamine (n-C14:0) + Water => sn-Glycero-3-phosphoethanolamine + proton + tetradecanoate (n-C14:0)  (cytosol)
   Genes: EULG_RS20255 or WP_000487654.1
   MetaNetX MNXR3312

189. Lysophospholipase L2 (2-acylglycerophosphoethanolamine, n-C14:1), EC 3.1.1.5
   2-Acyl-sn-glycero-3-phosphoethanolamine (n-C14:1) + Water => sn-Glycero-3-phosphoethanolamine + proton + tetradecenoate (n-C14:1)  (cytosol)
   Genes: EULG_RS20255 or WP_000487654.1
   MetaNetX MNXR94218

190. Lysophospholipase L2 (2-acylglycerophosphoethanolamine, n-C16:0), EC 3.1.1.5
   2-Acyl-sn-glycero-3-phosphoethanolamine (n-C16:0) + Water => sn-Glycero-3-phosphoethanolamine + proton + Hexadecanoate (n-C16:0)  (cytosol)
   Genes: WP_000487654.1 or EULG_RS20255
   MetaNetX MNXR69370

191. Lysophospholipase L2 (2-acylglycerophosphoethanolamine, n-C16:1), EC 3.1.1.5
   2-Acyl-sn-glycero-3-phosphoethanolamine (n-C16:1) + Water => sn-Glycero-3-phosphoethanolamine + proton + Hexadecenoate (n-C16:1)  (cytosol)
   Genes: EULG_RS20255 or WP_000487654.1
   MetaNetX MNXR94219

192. Lysophospholipase L2 (2-acylglycerophosphoethanolamine, n-C18:0), EC 3.1.1.5
   2-Acyl-sn-glycero-3-phosphoethanolamine (n-C18:0) + Water => sn-Glycero-3-phosphoethanolamine + proton + octadecanoate (n-C18:0)  (cytosol)
   Genes: EULG_RS20255 or WP_000487654.1
   MetaNetX MNXR69371

193. Lysophospholipase L2 (2-acylglycerophosphoethanolamine, n-C18:1), EC 3.1.1.5
   2-Acyl-sn-glycero-3-phosphoethanolamine (n-C18:1) + Water => sn-Glycero-3-phosphoethanolamine + proton + octadecenoate (n-C18:1)  (cytosol)
   Genes: EULG_RS20255 or WP_000487654.1
   MetaNetX MNXR94220

194. Lysophospholipase L2 (2-acylglycerophosphoglycerol, n-C12:0), EC 3.1.1.5
   2-Acyl-sn-glycero-3-phosphoglycerol (n-C12:0) + Water => laurate + Glycerophosphoglycerol + proton  (cytosol)
   Genes: WP_000487654.1 or EULG_RS20255
   MetaNetX MNXR94221

195. Lysophospholipase L2 (2-acylglycerophosphoglycerol, n-C14:0), EC 3.1.1.5
   2-Acyl-sn-glycero-3-phosphoglycerol (n-C14:0) + Water => Glycerophosphoglycerol + proton + tetradecanoate (n-C14:0)  (cytosol)
   Genes: EULG_RS20255 or WP_000487654.1
   MetaNetX MNXR94222

196. Lysophospholipase L2 (2-acylglycerophosphoglycerol, n-C14:1), EC 3.1.1.5
   2-Acyl-sn-glycero-3-phosphoglycerol (n-C14:1) + Water => Glycerophosphoglycerol + proton + tetradecenoate (n-C14:1)  (cytosol)
   Genes: EULG_RS20255 or WP_000487654.1
   MetaNetX MNXR94223

197. Lysophospholipase L2 (2-acylglycerophosphoglycerol, n-C16:0), EC 3.1.1.5
   2-Acyl-sn-glycero-3-phosphoglycerol (n-C16:0) + Water => Glycerophosphoglycerol + proton + Hexadecanoate (n-C16:0)  (cytosol)
   Genes: EULG_RS20255 or WP_000487654.1
   MetaNetX MNXR94224

198. Lysophospholipase L2 (2-acylglycerophosphoglycerol, n-C16:1), EC 3.1.1.5
   2-Acyl-sn-glycero-3-phosphoglycerol (n-C16:1) + Water => Glycerophosphoglycerol + proton + Hexadecenoate (n-C16:1)  (cytosol)
   Genes: WP_000487654.1 or EULG_RS20255
   MetaNetX MNXR94225

199. Lysophospholipase L2 (2-acylglycerophosphoglycerol, n-C18:0), EC 3.1.1.5
   2-Acyl-sn-glycero-3-phosphoglycerol (n-C18:0) + Water => Glycerophosphoglycerol + proton + octadecanoate (n-C18:0)  (cytosol)
   Genes: EULG_RS20255 or WP_000487654.1
   MetaNetX MNXR94226

200. Lysophospholipase L2 (2-acylglycerophosphoglycerol, n-C18:1), EC 3.1.1.5
   2-Acyl-sn-glycero-3-phosphoglycerol (n-C18:1) + Water => Glycerophosphoglycerol + proton + octadecenoate (n-C18:1)  (cytosol)
   Genes: WP_000487654.1 or EULG_RS20255
   MetaNetX MNXR94227

201. Serine-phosphoethanolamine ethanolaminephosphohydrolase
   Water + Serine phosphoethanolamine <=> O-phosphonatoethanaminium(1-) + proton + L-serine  (cytosol)
   Genes: EULG_RS24535

202. Phosphoethanolamine Cytidyltransferase, EC 2.7.7.14
   CTP + O-phosphonatoethanaminium(1-) + proton => CDP-ethanolamine(1-) + Diphosphate  (cytosol)
   Genes: EULG_RS14140
   Rhea 24595; KEGG R02038; MetaNetX MNXR102498

203. Alkyl Acylglycerol Phosphoethanolamine Transferase
   1-alkyl 2-acylglycerol + CDP-ethanolamine(1-) + proton => 1-alkyl 2-acylglycerol 3-phosphoethanolamine + CMP + Water  (cytosol)
   Genes: EULG_RS16810 or WP_000964131.1

204. S-Adenosyl-L-Methionine:Ethanolamine-Phosphate N-Methyltransferase, EC 2.1.1.103
   S-Adenosyl-L-methionine + O-phosphonatoethanaminium(1-) <=> N-methylethanolaminium phosphate(1-) + S-Adenosyl-L-homocysteine + proton  (cytosol)
   Genes: WP_000139040.1
   KEGG R02037; MetaNetX MNXR105345

205. CTP:N-methylethanolamine-phosphate cytidylyltransferase
   N-methylethanolaminium phosphate(1-) + CTP + proton <=> CDP-N-methylethanolamine + Diphosphate  (cytosol)
   Genes: EULG_RS01965 or WP_000246138.1

Subsystem: Glycerophospholipid metabolism